AGORA2 Vibrio mimicus VM573: Pentose phosphate pathway
Organism: Vibrio mimicus VM573
21 reactions and 32 genes.

1. Deoxyribokinase, EC 2.7.1.15
   ATP + 2-deoxy-D-ribose => 2-deoxy-D-ribose 5-phosphate(2-) + ADP + proton  (cytosol)
   Genes: WP_001038378.1 or VMD_RS06590

2. 2-Deoxy-D-ribose-5-phosphate acetaldehyde-lyase, EC 4.1.2.4
   2-deoxy-D-ribose 5-phosphate(2-) <=> Acetaldehyde + Glyceraldehyde 3-phosphate  (cytosol)
   Genes: VMD_RS13105

3. 2-dehydro-3-deoxy-D-gluconate-6-phosphate, EC 4.1.2.14
   2-Dehydro-3-deoxy-D-gluconate 6-phosphate <=> Glyceraldehyde 3-phosphate + Pyruvate  (cytosol)
   Genes: (VMD_RS14385 or VMD_RS06965 or VMD_RS02420) and (VMD_RS14385 or VMD_RS06965 or VMD_RS02420)

4. Transaldolase, EC 2.2.1.2
   Glyceraldehyde 3-phosphate + Sedoheptulose 7-phosphate <=> D-Erythrose 4-phosphate + D-Fructose 6-phosphate  (cytosol)
   Genes: (VMD_RS04795 or WP_000066345.1) or (WP_000425595.1 or ilvM)

5. Sedoheptulose 1,7-bisphosphate D-glyceraldehyde-3-phosphate-lyase, EC 4.1.2.13
   Sedoheptulose 1,7-bisphosphate <=> Dihydroxyacetone phosphate + D-Erythrose 4-phosphate  (cytosol)
   Genes: VMD_RS07795

6. Transketolase, EC 2.2.1.1
   D-Erythrose 4-phosphate + D-xylulose 5-phosphate(2-) <=> D-Fructose 6-phosphate + Glyceraldehyde 3-phosphate  (cytosol)
   Genes: WP_000098701.1 or VMD_RS13930

7. D-xylulose-5-phosphate:thiamin diphosphate glycolaldehydetransferase
   proton + Thiamine diphosphate + D-xylulose 5-phosphate(2-) <=> alpha,beta-Dihydroxyethyl-ThDP + Glyceraldehyde 3-phosphate  (cytosol)
   Genes: WP_000171179.1

8. Transketolase, EC 2.2.1.1
   alpha-D-Ribose 5-phosphate + D-xylulose 5-phosphate(2-) <=> Glyceraldehyde 3-phosphate + Sedoheptulose 7-phosphate  (cytosol)
   Genes: VMD_RS13930 or WP_000098701.1

9. ATPSedoheptulose 7-phosphate 1-phosphotransferase, EC 2.7.1.11
   ATP + Sedoheptulose 7-phosphate => ADP + proton + Sedoheptulose 1,7-bisphosphate  (cytosol)
   Genes: VMD_RS15345 or WP_000640687.1

10. 2-Deoxy-D-Ribose 1-Phosphate 1, 5-Phosphomutase Ec:5.4.2.7
   2-Deoxy-D-ribose 1-phosphate <=> 2-deoxy-D-ribose 5-phosphate(2-)  (cytosol)
   Genes: VMD_RS15220

11. beta-D-Glucose-6-phosphateNADP+ 1-oxoreductase, EC 1.1.1.49
   beta-D-glucose 6-phosphate + Nicotinamide adenine dinucleotide phosphate <=> 6-phospho-D-glucono-1,5-lactone + proton + Nicotinamide adenine dinucleotide phosphate - reduced  (cytosol)
   Genes: VMD_RS05285 or WP_000236516.1

12. 6-Phosphogluconolactonase, EC 3.1.1.31
   6-phospho-D-glucono-1,5-lactone + Water => 6-Phospho-D-gluconate + proton  (cytosol)
   Genes: VMD_RS05290 or (WP_000607055.1 or WP_000164631.1)

13. 6-phosphogluconate dehydratase, EC 4.2.1.12
   6-Phospho-D-gluconate => 2-Dehydro-3-deoxy-D-gluconate 6-phosphate + Water  (cytosol)
   Genes: VMD_RS14375 or WP_000581775.1

14. glucose 6-phosphate dehydrogenase
   D-Glucose 6-phosphate + Nicotinamide adenine dinucleotide phosphate => 6-phospho-D-glucono-1,5-lactone + proton + Nicotinamide adenine dinucleotide phosphate - reduced  (cytosol)
   Genes: VMD_RS05285 or WP_000236516.1

15. gluconokinase, EC 2.7.1.12
   ATP + D-gluconate => 6-Phospho-D-gluconate + ADP + proton  (cytosol)
   Genes: VMD_RS14380 or VMD_RS14380

16. ATP:Sedoheptulose 1-Phosphotransferase, EC 2.7.1.3
   Sedoheptulose + ATP <=> Sedoheptulose 1-phosphate + ADP + proton  (cytosol)
   Genes: VMD_RS00740

17. Phosphopentomutase, EC 5.4.2.-, 5.4.2.2, 5.4.2.7
   alpha-D-Ribose 1-phosphate <=> alpha-D-Ribose 5-phosphate  (cytosol)
   Genes: VMD_RS15220

18. Phosphoribosylpyrophosphate Synthetase, EC 2.7.6.1
   ATP + alpha-D-Ribose 5-phosphate <=> AMP + proton + 5-Phospho-alpha-D-ribose 1-diphosphate  (cytosol)
   Genes: DYA86_RS07160 or VMD_RS12325

19. Ribose-5-Phosphate Isomerase, EC 5.3.1.6
   alpha-D-Ribose 5-phosphate <=> D-ribulose 5-phosphate(2-)  (cytosol)
   Genes: VMD_RS06290 or WP_000189745.1

20. Ribulose 5-Phosphate 3-Epimerase, EC 5.1.3.1
   D-ribulose 5-phosphate(2-) <=> D-xylulose 5-phosphate(2-)  (cytosol)
   Genes: VMD_RS15065 or WP_000651344.1

21. Ribokinase, EC 2.7.1.15
   ATP + D-ribose => ADP + proton + alpha-D-Ribose 5-phosphate  (cytosol)
   Genes: VMD_RS06590 or WP_001038378.1